One subsystem of . (ModelSEED/MicrobiomeNotebooks), a genome-scale metabolic model of Bacteroides rodentium: 80 reactions and 91 genes.
The model file names no subsystems; reactions are grouped by the subsystem or pathway that their identifiers have in BiGG, VMH, KEGG or MetaCyc, so a group may be only a fragment of its pathway.

reaction | equation | compartment | EC | gene rule | PMID
ADNt2r | H+ [extracellular] + Adenosine [extracellular] ⇌ H+ [cytosol] + Adenosine [cytosol] | several | - | JCDIFE_10780 | -
Transport of dicarboxylates, extracellular | H+ [extracellular] + Fumarate [extracellular] ⇌ H+ [cytosol] + Fumarate [cytosol] | several | 2.A.56.-.- | JCDIFE_13045 | -
Transport of succinate, extracellular | Succinate [extracellular] + H+ [extracellular] ⇌ Succinate [cytosol] + H+ [cytosol] | several | 2.A.56.-.- | JCDIFE_13045 | -
Lead (Pb+2) ABC transporter | H2O [cytosol] + ATP [cytosol] + Pb [cytosol] → ADP [cytosol] + Phosphate [cytosol] + H+ [cytosol] + Pb [extracellular] | several | - | JCDIFE_08250 or JCDIFE_11290 or JCDIFE_13345 | -
phosphate ABC transporter permease protein | PPi [cytosol] + H+ [cytosol] → PPi [extracellular] + H+ [extracellular] | several | - | JCDIFE_10340 | -
Cadmium-translocating P-type ATPase | H2O [cytosol] + ATP [cytosol] + Cd2+ [cytosol] → ADP [cytosol] + Phosphate [cytosol] + H+ [cytosol] + Cd2+ [extracellular] | several | 3.6.3.3, 3.6.3.46, 3.A.3.-.- | JCDIFE_08250 or JCDIFE_11290 or JCDIFE_13345 | -
INSt2r | H+ [extracellular] + Inosine [extracellular] ⇌ H+ [cytosol] + Inosine [cytosol] | several | - | JCDIFE_10780 | -
H2Ot5 | H2O [extracellular] ⇌ H2O [cytosol] | several | - | JCDIFE_05085 | -
Transport of cytidine, extracellular | H+ [extracellular] + Cytidine [extracellular] ⇌ H+ [cytosol] + Cytidine [cytosol] | several | - | JCDIFE_10780 | -
Transport of thymidine, extracellular | H+ [extracellular] + Thymidine [extracellular] ⇌ H+ [cytosol] + Thymidine [cytosol] | several | - | JCDIFE_10780 | -
chromate transport out via proton antiport | H+ [extracellular] + chromate [cytosol] ⇌ H+ [cytosol] + chromate [extracellular] | several | 2.A.51.-.- | JCDIFE_13900 or JCDIFE_13905 or JCDIFE_20370 or JCDIFE_20375 | -
Ammonia transport via diffusion | NH3 [extracellular] ⇌ NH3 [cytosol] | several | - | JCDIFE_16240 | -
potassium irreversible transport via proton symporter | H+ [extracellular] + K+ [extracellular] ⇌ H+ [cytosol] + K+ [cytosol] | several | 2.A.37.-.- | JCDIFE_08785 or JCDIFE_08790 | -
phosphate-transporting ATPase | H2O [cytosol] + ATP [cytosol] + Phosphate [extracellular] → ADP [cytosol] + 2 Phosphate [cytosol] + H+ [cytosol] | several | 3.6.3.27, 3.A.1.7.-, 7.3.2.1 | (JCDIFE_17080 and JCDIFE_17075 and JCDIFE_17070 and JCDIFE_17090) or JCDIFE_01590 or JCDIFE_02990 or JCDIFE_06555 or JCDIFE_08015 or JCDIFE_08670 or JCDIFE_08675 or JCDIFE_09215 or JCDIFE_10760 or JCDIFE_13100 or JCDIFE_13305 or JCDIFE_15630 or JCDIFE_20065 | -
Transport of deoxyadenosine, extracellular | H+ [extracellular] + Deoxyadenosine [extracellular] ⇌ H+ [cytosol] + Deoxyadenosine [cytosol] | several | - | JCDIFE_10780 or JCDIFE_10780 | -
zinc transport via ABC system | H2O [cytosol] + ATP [cytosol] + Zn2+ [extracellular] → ADP [cytosol] + Phosphate [cytosol] + Zn2+ [cytosol] + H+ [cytosol] | several | 3.A.1.15.-, 7.2.2.s | JCDIFE_03785 and JCDIFE_03790 and JCDIFE_08355 | -
Uridine permease | H+ [extracellular] + Uridine [extracellular] ⇌ H+ [cytosol] + Uridine [cytosol] | several | - | JCDIFE_10780 | -
Transport of deoxycytidine, extracellular | H+ [extracellular] + Deoxycytidine [extracellular] ⇌ H+ [cytosol] + Deoxycytidine [cytosol] | several | - | JCDIFE_10780 | -
Galactitol transport via PEP:Pyr PTS | Phosphoenolpyruvate [cytosol] + Dulcose [extracellular] ⇌ Pyruvate [cytosol] + Galactitol 1-phosphate [cytosol] | several | - | JCDIFE_08840 | -
pyruvate reversible transport via proton symport | Pyruvate [extracellular] + H+ [extracellular] ⇌ Pyruvate [cytosol] + H+ [cytosol] | several | - | - | -
spermidine transport via ABC system | H2O [cytosol] + ATP [cytosol] + Spermidine [extracellular] → ADP [cytosol] + Phosphate [cytosol] + H+ [cytosol] + Spermidine [cytosol] | several | 3.6.3.31 | JCDIFE_13170 and JCDIFE_13165 and JCDIFE_13155 and JCDIFE_13160 and JCDIFE_13170 | -
D-xylose transport in via proton symport | H+ [extracellular] + Xylose [extracellular] ⇌ H+ [cytosol] + Xylose [cytosol] | several | - | JCDIFE_03170 or JCDIFE_14965 | -
putrescine transport via ABC system | H2O [cytosol] + ATP [cytosol] + Putrescine [extracellular] → ADP [cytosol] + Phosphate [cytosol] + H+ [cytosol] + Putrescine [cytosol] | several | 3.6.3.31 | JCDIFE_13170 and JCDIFE_13165 and JCDIFE_13155 and JCDIFE_13160 and JCDIFE_13170 | -
D-glucuronate transport via proton symport, reversible | H+ [extracellular] + Glucuronate [extracellular] ⇌ H+ [cytosol] + Glucuronate [cytosol] | several | 2.A.1.14.- | JCDIFE_08830 | -
NADH dehydrogenase (ubiquinone-8 & 3.5 protons) | NADH [cytosol] + 4.5 H+ [cytosol] + Ubiquinone-8 [cytosol] → NAD [cytosol] + 3.5 H+ [extracellular] + Ubiquinol-8 [cytosol] | several | 1.6.5.3 | JCDIFE_08755 and JCDIFE_08760 and JCDIFE_08740 and JCDIFE_08750 and JCDIFE_08765 and JCDIFE_08735 and JCDIFE_08745 and JCDIFE_08765 and JCDIFE_08730 and JCDIFE_08775 and JCDIFE_08770 | -
D-galacturonate transport via proton symport, reversible | H+ [extracellular] + D-Galacturonate [extracellular] ⇌ H+ [cytosol] + D-Galacturonate [cytosol] | several | 2.A.1.14.- | JCDIFE_08830 | -
D-galactose transport in via proton symport | H+ [extracellular] + Galactose [extracellular] ⇌ H+ [cytosol] + Galactose [cytosol] | several | - | JCDIFE_13895 | -
Inorganic phosphate transporter | Phosphate [cytosol] + H+ [cytosol] → Phosphate [extracellular] + H+ [extracellular] | several | 2.A.20.-.- | JCDIFE_10340 | -
Proton sodium antiport | H+ [cytosol] + Na+ [extracellular] ⇌ H+ [extracellular] + Na+ [cytosol] | several | - | JCDIFE_13410 or JCDIFE_02065 or JCDIFE_15985 or JCDIFE_19640 or JCDIFE_19645 or JCDIFE_13410 or JCDIFE_19645 | -
phosphonate-transporting ATPase | H2O [cytosol] + ATP [cytosol] + Phosphonate [extracellular] → ADP [cytosol] + Phosphate [cytosol] + H+ [cytosol] + Phosphonate [cytosol] | several | 3.6.3.28, 7.3.2.2 | JCDIFE_15580 or JCDIFE_15955 or JCDIFE_17240 | -
manganese transport in via proton symport | Mn2+ [extracellular] + H+ [extracellular] → Mn2+ [cytosol] + H+ [cytosol] | several | 2.A.55.-.- | JCDIFE_13385 | -
Guanosine ion-coupled transport | H+ [extracellular] + Guanosine [extracellular] ⇌ H+ [cytosol] + Guanosine [cytosol] | several | - | JCDIFE_10780 | -
D-malate transport in via proton symport | H+ [extracellular] + D-Malate [extracellular] ⇌ H+ [cytosol] + D-Malate [cytosol] | several | - | JCDIFE_13045 | -
phosphate transport in/out via three Na+ symporter | Phosphate [extracellular] + 3 Na+ [extracellular] → Phosphate [cytosol] + 3 Na+ [cytosol] | several | 2.A.58.-.- | JCDIFE_02945 | -
magnesium transport in/out via permease (no H+) | Mg [cytosol] ⇌ Mg [extracellular] | several | 1.A.35.-.- | JCDIFE_08605 or JCDIFE_11085 | -
L-fucose transport via proton symport | H+ [extracellular] + L-Fucose [extracellular] ⇌ H+ [cytosol] + L-Fucose [cytosol] | several | - | JCDIFE_04385 | -
sulfate transport in via proton symport | Sulfate [extracellular] + H+ [extracellular] ⇌ Sulfate [cytosol] + H+ [cytosol] | several | 2.A.53.-.- | JCDIFE_04270 | -
Tetrathionate oxidase, cytochrome-c reducing | 4 Sulfate [cytosol] + 20 H+ [extracellular] + 7 Cytochrome c2+ [cytosol] → 10 H2O [cytosol] + Tetrathionate [cytosol] + 7 Cytochrome c3+ [cytosol] | several | - | - | -
Tetrathionate transport in via proton symport | H+ [extracellular] + Tetrathionate [extracellular] ⇌ H+ [cytosol] + Tetrathionate [cytosol] | several | - | - | -
Biotin ABC transporter | H2O [cytosol] + ATP [cytosol] + BIOT [extracellular] → ADP [cytosol] + Phosphate [cytosol] + H+ [cytosol] + BIOT [cytosol] | several | - | JCDIFE_03710 | -
Vitamin ABC transport | H2O [cytosol] + ATP [cytosol] + Vitamin B12 [extracellular] → ADP [cytosol] + Phosphate [cytosol] + H+ [cytosol] + Vitamin B12 [cytosol] | several | - | JCDIFE_11920 and JCDIFE_11915 and JCDIFE_14105 | -
Potassium uptake | K+ [cytosol] → K+ [extracellular] | several | 1.A.1.-.- | JCDIFE_06935 | -
L-rhamnose transport via proton symport | H+ [extracellular] + L-Rhamnose [extracellular] ⇌ H+ [cytosol] + L-Rhamnose [cytosol] | several | - | JCDIFE_01740 | -
L-lysine transport out via proton antiport reversible | L-Lysine [cytosol] + H+ [extracellular] → L-Lysine [extracellular] + H+ [cytosol] | several | - | JCDIFE_20350 or JCDIFE_02840 or JCDIFE_02845 | -
adenine transport in via proton symport | H+ [extracellular] + Adenine [extracellular] ⇌ H+ [cytosol] + Adenine [cytosol] | several | - | JCDIFE_10780 | -
Adenosylcobalamin transport via ABC system (periplasm) | H2O [cytosol] + ATP [cytosol] + Calomide [extracellular] → ADP [cytosol] + Phosphate [cytosol] + H+ [cytosol] + Calomide [cytosol] | several | 3.6.3.33 | JCDIFE_11920 and JCDIFE_11915 and JCDIFE_14105 | -
deoxyuridine transport in via proton symport (periplasm) | H+ [extracellular] + Deoxyuridine [extracellular] ⇌ H+ [cytosol] + Deoxyuridine [cytosol] | several | - | JCDIFE_10780 | -
K(+)-importing ATPase | H2O [cytosol] + ATP [cytosol] + K+ [extracellular] → ADP [cytosol] + Phosphate [cytosol] + H+ [cytosol] + K+ [cytosol] | several | 3.6.3.10, 3.6.3.12, 7.2.2.d | JCDIFE_07280 and JCDIFE_07275 and JCDIFE_07285 | -
Cob(1)alamin transport via ABC system (periplasm) | H2O [cytosol] + ATP [cytosol] + Cbl [extracellular] → ADP [cytosol] + Phosphate [cytosol] + H+ [cytosol] + Cbl [cytosol] | several | 3.6.3.33 | JCDIFE_11920 and JCDIFE_11915 and JCDIFE_14105 and JCDIFE_11905 | -
deoxyinosine transport in via proton symport (periplasm) | H+ [extracellular] + Deoxyinosine [extracellular] ⇌ H+ [cytosol] + Deoxyinosine [cytosol] | several | - | JCDIFE_10780 | -
deoxyguanosine transport in via proton symport (periplasm) | H+ [extracellular] + Deoxyguanosine [extracellular] ⇌ H+ [cytosol] + Deoxyguanosine [cytosol] | several | - | JCDIFE_10780 | -
hydrogenase (ubiquinone-8: 2 protons) (periplasm) | 2 H+ [cytosol] + H2 [cytosol] + Ubiquinone-8 [cytosol] → 2 H+ [extracellular] + Ubiquinol-8 [cytosol] | several | 1.18.99.1 | JCDIFE_13130 | -
Nitrate reductase (Ubiquinol-8) (periplasm) | H+ [extracellular] + Nitrate [cytosol] + Ubiquinol-8 [cytosol] → H2O [cytosol] + Nitrite [cytosol] + Ubiquinone-8 [cytosol] | several | 1.7.99.4 | JCDIFE_15055 | -
Chloride/proton antiport | H+ [cytosol] + 2 Cl- [extracellular] ⇌ H+ [extracellular] + 2 Cl- [cytosol] | several | - | JCDIFE_12445 | -
cobalt (Co+2) transport via diffusion (extracellular to periplasm) | Co2+ [cytosol] ⇌ Co2+ [extracellular] | several | - | JCDIFE_11085 | -
chloride (Cl-1) transport via diffusion (extracellular to periplasm) | Cl- [extracellular] → Cl- [cytosol] | several | - | JCDIFE_00415 | -
Mercury (Hg+2) ABC transporter (periplasm) | H2O [cytosol] + ATP [cytosol] + Hg2+ [cytosol] → ADP [cytosol] + Phosphate [cytosol] + H+ [cytosol] + Hg2+ [extracellular] | several | - | JCDIFE_08250 or JCDIFE_11290 or JCDIFE_13345 | -
rxa45615_c | 2 H+ [cytosol] + 3 Na+ [cytosol] + 2 Reducedferredoxin [cytosol] + Methanophenazine [cytosol] ⇌ 2 H+ [extracellular] + 3 Na+ [extracellular] + 2 Oxidizedferredoxin [cytosol] + Dihydromethanophenazine [cytosol] | several | - | JCDIFE_14460 or JCDIFE_14455 or JCDIFE_14445 or JCDIFE_14465 or JCDIFE_14440 or JCDIFE_14450 | -
acetate reversible transport via proton symport | Acetate [extracellular] + H+ [extracellular] ⇌ Acetate [cytosol] + H+ [cytosol] | several | 2.A.1.13.- | - | -
formate transport in via proton symport | Formate [extracellular] + H+ [extracellular] ⇌ Formate [cytosol] + H+ [cytosol] | several | - | - | -
ATP phosphohydrolase (ferric-ion-transporting) | H2O [cytosol] + ATP [cytosol] + fe3 [extracellular] → ADP [cytosol] + Phosphate [cytosol] + H+ [cytosol] + fe3 [cytosol] | several | 3.6.3.30, 7.2.2.e | - | -
O2 transport via diffusion | O2 [extracellular] → O2 [cytosol] | several | - | - | -
Methanol diffusion | Methanol [extracellular] ⇌ Methanol [cytosol] | several | - | - | -
CO2 transporter via diffusion | CO2 [extracellular] ⇌ CO2 [cytosol] | several | - | - | -
ethanol transport via diffusion (extracellular to periplasm) | Ethanol [cytosol] ⇌ Ethanol [extracellular] | several | - | - | -
TrnRxn_cpd03662 | n-Butanol [cytosol] ⇌ n-Butanol [extracellular] | several | - | - | -
acetaldehyde transport via diffusion (extracellular to periplasm) | Acetaldehyde [cytosol] ⇌ Acetaldehyde [extracellular] | several | - | - | -
hydrogen transport via diffusion (extracellular to periplasm) | H2 [cytosol] ⇌ H2 [extracellular] | several | - | - | -
D-lactate transport via proton symport (periplasm) | H+ [extracellular] + D-Lactate [extracellular] ⇌ H+ [cytosol] + D-Lactate [cytosol] | several | - | - | -
h2s transport (periplasm) | H2S [cytosol] ⇌ H2S [extracellular] | several | - | - | -
sulfite transport via diffusion (extracellular to periplasm) | Sulfite [cytosol] ⇌ Sulfite [extracellular] | several | - | - | -
thiosulfate transport via diffusion (extracellular to periplasm) | H2S2O3 [cytosol] ⇌ H2S2O3 [extracellular] | several | - | - | -
melibiose transport in via symport | H+ [extracellular] + Melibiose [extracellular] → H+ [cytosol] + Melibiose [cytosol] | several | - | - | -
Copper transport via ABC system | H2O [cytosol] + ATP [cytosol] + Cu2+ [extracellular] → ADP [cytosol] + Phosphate [cytosol] + Cu2+ [cytosol] + H+ [cytosol] | several | - | JCDIFE_08250 or JCDIFE_11290 or JCDIFE_13345 | -
Copper-transporting ATPase | H2O [cytosol] + ATP [cytosol] + Cu2+ [cytosol] → ADP [cytosol] + Phosphate [cytosol] + Cu2+ [extracellular] + H+ [cytosol] | several | 3.6.3.-, 3.6.3.4, 3.A.3.-.- | JCDIFE_08250 or JCDIFE_11290 or JCDIFE_13345 | -
iron (II) transport via ABC system | H2O [cytosol] + ATP [cytosol] + Fe2+ [extracellular] → ADP [cytosol] + Phosphate [cytosol] + H+ [cytosol] + Fe2+ [cytosol] | several | - | JCDIFE_17515 | -
iron (II) transport via diffusion (extracellular to periplasm) | Fe2+ [cytosol] ⇌ Fe2+ [extracellular] | several | - | JCDIFE_17515 or JCDIFE_17515 | -
cytochrome-bd oxidase (2 protons translocated) | 0.5 O2 [cytosol] + 4 H+ [cytosol] + cytochrome-bd-red [cytosol] → H2O [cytosol] + 2 H+ [extracellular] + cytochrome-bd-ox [cytosol] | several | - | JCDIFE_13130 and JCDIFE_13135 | -
cytochrome-bd reductase (ubiquinol: 2 protons) | Ubiquinol-8 [cytosol] + cytochrome-bd-ox [cytosol] → 2 H+ [extracellular] + Ubiquinone-8 [cytosol] + cytochrome-bd-red [cytosol] | several | - | JCDIFE_13130 and JCDIFE_13135 | -
cytochrome-bd reductase (menaquinol: 2 protons) | Menaquinol 8 [cytosol] + cytochrome-bd-ox [cytosol] → 2 H+ [extracellular] + Menaquinone 8 [cytosol] + cytochrome-bd-red [cytosol] | several | - | JCDIFE_13130 and JCDIFE_13135 | -

Genes: JCDIFE_10780, JCDIFE_13045, JCDIFE_08250, JCDIFE_11290, JCDIFE_13345, JCDIFE_10340, JCDIFE_05085, JCDIFE_13900, JCDIFE_13905, JCDIFE_20370, JCDIFE_20375, JCDIFE_16240, JCDIFE_17515, JCDIFE_08785, JCDIFE_08790, JCDIFE_17080, JCDIFE_17075, JCDIFE_17070, JCDIFE_17090, JCDIFE_01590, JCDIFE_02990, JCDIFE_06555, JCDIFE_08015, JCDIFE_08670, JCDIFE_08675, JCDIFE_09215, JCDIFE_10760, JCDIFE_13100, JCDIFE_13305, JCDIFE_15630, JCDIFE_20065, JCDIFE_03785, JCDIFE_03790, JCDIFE_08355, JCDIFE_08840, JCDIFE_13170, JCDIFE_13165, JCDIFE_13155, JCDIFE_13160, JCDIFE_03170, JCDIFE_14965, JCDIFE_08830, JCDIFE_08755, JCDIFE_08760, JCDIFE_08740, JCDIFE_08750, JCDIFE_08765, JCDIFE_08735, JCDIFE_08745, JCDIFE_08730, JCDIFE_08775, JCDIFE_08770, JCDIFE_13895, JCDIFE_13410, JCDIFE_02065, JCDIFE_15985, JCDIFE_19640, JCDIFE_19645, JCDIFE_15580, JCDIFE_15955, JCDIFE_17240, JCDIFE_13385, JCDIFE_02945, JCDIFE_08605, JCDIFE_11085, JCDIFE_04385, JCDIFE_04270, JCDIFE_03710, JCDIFE_11920, JCDIFE_11915, JCDIFE_14105, JCDIFE_06935, JCDIFE_01740, JCDIFE_20350, JCDIFE_02840, JCDIFE_02845, JCDIFE_13130, JCDIFE_13135, JCDIFE_07280, JCDIFE_07275, JCDIFE_07285, JCDIFE_11905, JCDIFE_15055, JCDIFE_12445, JCDIFE_00415, JCDIFE_14460, JCDIFE_14455, JCDIFE_14445, JCDIFE_14465, JCDIFE_14440, JCDIFE_14450

Subsystem: Transport